Bacteroides_SEED_model (alejandrocs98/masters-thesis): genome-scale metabolic model of an organism or community that the file does not name
File B_cellulosilyticusModelseed.sbml in the GitHub repository alejandrocs98/masters-thesis.

The model has 1099 reactions, 1290 metabolites and 815 genes. Metabolites by compartment: cytosol_0 1204, extracellular_0 86.
The model file names no subsystems; reactions are grouped by the subsystem or pathway that their identifiers have in BiGG, VMH, KEGG or MetaCyc, so a group may be only a fragment of its pathway.

Subsystems (reactions, genes):
- Reactions with no subsystem: 272, 333
- Purine metabolism: 60, 44
- Pyrimidine metabolism: 57, 40
- Transport: 49, 45
- Exchange and demand reactions: 46, 0
- Fatty acid biosynthesis: 27, 23
- Glycine, serine and threonine metabolism: 24, 30
- Starch and sucrose metabolism: 20, 79
- Glycolysis / Gluconeogenesis: 18, 25
- Arginine and proline metabolism: 18, 15
- Amino sugar and nucleotide sugar metabolism: 17, 27
- Phenylalanine, tyrosine and tryptophan biosynthesis: 17, 17
- Porphyrin and chlorophyll metabolism: 16, 22
- Alanine, aspartate and glutamate metabolism: 16, 27
- Cysteine and methionine metabolism: 15, 16
- Pentose and glucuronate interconversions: 15, 22
- Histidine metabolism: 14, 13
- Terpenoid backbone biosynthesis: 14, 11
- Nicotinate and nicotinamide metabolism: 14, 15
- Galactose metabolism: 14, 34
- Pentose phosphate pathway: 14, 22
- Folate biosynthesis: 13, 13
- Fructose and mannose metabolism: 13, 16
- Vitamin B6 metabolism: 12, 9
- One carbon pool by folate: 12, 10
- Pyruvate metabolism: 11, 14
- Propanoate metabolism: 10, 12
- Pantothenate and CoA biosynthesis: 10, 11
- Lipopolysaccharide biosynthesis: 10, 14
- Biosynthesis of unsaturated fatty acids: 10, 1
- Glyoxylate and dicarboxylate metabolism: 10, 11
- Glycerophospholipid metabolism: 9, 14
- Citrate cycle (TCA cycle): 8, 9
- Riboflavin metabolism: 8, 6
- Peptidoglycan biosynthesis: 7, 6
- Thiamine metabolism: 7, 9
- Valine, leucine and isoleucine biosynthesis: 7, 5
- Inositol phosphate metabolism: 7, 5
- Naphthalene degradation: 7, 3
- Primary bile acid biosynthesis: 6, 15
- Sphingolipid metabolism: 5, 79
- Streptomycin biosynthesis: 5, 11
- Methane metabolism: 5, 8
- Lysine biosynthesis: 5, 4
- Aminobenzoate degradation: 5, 6
- beta-Alanine metabolism: 4, 5
- Atrazine degradation: 4, 3
- Retinol metabolism: 4, 3
- Valine, leucine and isoleucine degradation: 4, 2
- Phenylalanine metabolism: 4, 4
- Limonene and pinene degradation: 3, 2
- Phosphonate and phosphinate metabolism: 3, 3
- Ascorbate and aldarate metabolism: 3, 4
- Taurine and hypotaurine metabolism: 3, 3
- Geraniol degradation: 3, 1
- Benzoate degradation: 3, 2
- Carbon fixation in photosynthetic organisms: 3, 4
- Polycyclic aromatic hydrocarbon degradation: 3, 2
- Lysine degradation: 3, 2
- Drug metabolism - cytochrome P450: 3, 2
- Butanoate metabolism: 3, 11
- Tryptophan metabolism: 3, 2
- Drug metabolism - other enzymes: 3, 4
- Biosynthesis of 12-, 14- and 16-membered macrolides: 2, 1
- Carbon fixation pathways in prokaryotes: 2, 3
- Steroid biosynthesis: 2, 1
- D-Glutamine and D-glutamate metabolism: 2, 3
- Arachidonic acid metabolism: 2, 1
- Ether lipid metabolism: 2, 1
- Cyanoamino acid metabolism: 2, 2
- Tyrosine metabolism: 2, 3
- Chloroalkane and chloroalkene degradation: 2, 2
- Nitrogen metabolism: 2, 2
- sophoraflavanone G biosynthesis: 2, 4
- Glutathione metabolism: 2, 3
- Biotin metabolism: 2, 2
- aerobic respiration I (cytochrome c): 2, 4
- Xylene degradation: 2, 1
- Carotenoid biosynthesis: 2, 1
- Zeatin biosynthesis: 2, 1
- long-chain fatty acid activation: 2, 8
- Glycerolipid metabolism: 2, 4
- methylglyoxal degradation VI: 1, 1
- superpathway of purines degradation in plants: 1, 1
- superpathway of (Kdo)2-lipid A biosynthesis: 1, 1
- Ethylbenzene degradation: 1, 1
- 2-deoxy-D-glucose 6-phosphate degradation: 1, 1
- spermine and spermidine degradation I: 1, 1
- pyruvate fermentation to opines: 1, 3
- L-proline biosynthesis II (from arginine): 1, 1
- poly(ribitol phosphate) wall teichoic acid biosynthesis I (B. subtilis): 1, 1
- Steroid hormone biosynthesis: 1, 3
- citrate lyase activation: 1, 1
- Clavulanic acid biosynthesis: 1, 1
- 1,3-propanediol biosynthesis (engineered): 1, 1
- Lipoic acid metabolism: 1, 1
- succinoglycan biosynthesis: 1, 3
- Indole alkaloid biosynthesis: 1, 1
- DDT degradation: 1, 1
- superpathway of chorismate metabolism: 1, 1
- choline-O-sulfate degradation: 1, 3
- Phenylpropanoid biosynthesis: 1, 5
- Ubiquinone and other terpenoid-quinone biosynthesis: 1, 4
- rubber biosynthesis: 1, 1
- Fatty Acid Degradation: 1, 2
- heterolactic fermentation: 1, 1
- superpathway of phospholipid biosynthesis II (plants): 1, 1
- ATP biosynthesis: 1, 6
- D-Alanine metabolism: 1, 1
- Dioxin degradation: 1, 1
- Caprolactam degradation: 1, 1
- superpathway of methylglyoxal degradation: 1, 1
- lactose degradation II: 1, 47
- acetoin degradation: 1, 3
- Fatty acid elongation: 1, 1
- Metabolism of xenobiotics by cytochrome P450: 1, 2
- L-methionine salvage from L-homocysteine: 1, 1
- L-lysine biosynthesis V: 1, 1
- Sesquiterpenoid and triterpenoid biosynthesis: 1, 1
- sedoheptulose bisphosphate bypass: 1, 2
- Glycosphingolipid biosynthesis - ganglio series: 1, 47
- L-cysteine degradation III: 1, 1
- pentose phosphate pathway (oxidative branch) I: 1, 1
- Monoterpenoid biosynthesis: 1, 1
- 2'-deoxymugineic acid phytosiderophore biosynthesis: 1, 2

Biomass reaction GramNegativeBiomass auto biomass: DNA replication + Protein biosynthesis + 0.00309647 Cu2+ + 0.0761465 L-Cysteine + 0.00309647 Tetrahydrofolate + 0.00309647 10-Formyltetrahydrofolate + 0.010648 Diisoheptadecanoylphosphatidylethanolamine + 0.00309647 Mn2+ + 0.010648 Dianteisoheptadecanoylphosphatidylethanolamine + 0.219088 L-Glutamine + 0.0250106 Bactoprenyl diphosphate + 0.0472019 L-Tryptophan + 0.0250106 Peptidoglycan polymer (n subunits) + 0.00309647 Putrescine + 0.352233 L-Valine + 0.00309647 NAD + 0.200831 L-Asparagine + 0.200831 L-Aspartate + 0.241799 L-Isoleucine + 0.00309647 NADP + 0.179456 L-Serine + 0.154519 L-Phenylalanine + 0.0908319 UTP + 0.010648 Isoheptadecanoylcardiolipin (B. subtilis) + 40.1102 ATP + 0.0250106 core oligosaccharide lipid A + 0.00309647 S-Adenosyl-L-methionine + 0.010648 Anteisoheptadecanoylcardiolipin (B. subtilis) + 0.00309647 TPP + 0.427934 L-Alanine + 0.50987 Glycine + 0.246697 L-Arginine + 0.00309647 Ubiquinone-8 + 0.00309647 Menaquinone 8 + 0.00309647 Ca2+ + 0.127801 L-Methionine + 0.010648 Stearoylcardiolipin (B. subtilis) + 0.00309647 Riboflavin + 0.0792636 L-Histidine + 0.120677 L-Tyrosine + 35.5403 H2O + 0.0841036 CTP + 0.00309647 Mg + 0.00309647 CoA + 0.00309647 2-Demethylmenaquinone 8 + 0.010648 phosphatidylethanolamine dioctadecanoyl + 0.00309647 Zn2+ + 0.010648 Dianteisoheptadecanoylphosphatidylglycerol + 0.375389 L-Leucine + 0.219088 L-Glutamate + 0.00309647 Heme + 0.00309647 Spermidine + 0.184355 L-Proline + 0.00309647 K+ + 0.010648 Phosphatidylglycerol dioctadecanoyl + 0.0160207 dCTP + 0.00309647 Fe2+ + 0.0160207 dGTP + 0.00309647 Sulfate + 0.135407 GTP + 0.00309647 Calomide + 0.211073 L-Threonine + 0.010648 Diisoheptadecanoylphosphatidylglycerol + 0.00309647 Cl- + 0.0160207 TTP + RNA transcription + 0.00309647 ACP + 0.00309647 FAD + 0.0160207 dATP + 0.00309647 5-Methyltetrahydrofolate + 0.00309647 fe3 + 0.00309647 Co2+ + 0.00309647 Siroheme + 0.00309647 Pyridoxal phosphate + 0.285438 L-Lysine + 0.00309647 GSH => Biomass + 0.00309647 Cobinamide + 0.00309647 apo-ACP + 40 ADP + 0.00309647 Dimethylbenzimidazole + 39.9969 Phosphate + 0.0250106 Peptidoglycan polymer (n-1 subunits) + 0.484601 PPi + 40 H+